di-trans,poly-cis-undecaprenyl phosphate biosynthesis in an organism or community that the file does not name
Subsystem of output (mishakula-group/BioEMMA_article), a genome-scale metabolic model of an organism or community that the file does not name. It holds 10 reactions and 5 genes.

1. (2E,6E)-farnesyl-diphosphate:isopentenyl-diphosphate cistransferase (adding 8 isopentenyl units) (rxn04308_c0), EC 2.5.1.31
   7 Isopentenyldiphosphate + trans,trans,cis-Geranylgeranyl diphosphate => 7 PPi + 7 H+ + Bactoprenyl diphosphate  (cytosol)
   Genes: BJKHBEAE_01664

2. Undecaprenyl-diphosphate phosphohydrolase (rxn03901_c0), EC 3.6.1.27
   H2O + Bactoprenyl diphosphate => Phosphate + 2 H+ + Undecaprenylphosphate  (cytosol)
   Genes: BJKHBEAE_00562 or BJKHBEAE_01865 or BJKHBEAE_02649 or BJKHBEAE_02922

3. Undecaprenyl diphosphate synthase (rxn09345_c0), EC 2.5.1.31
   8 Isopentenyldiphosphate + Farnesyldiphosphate => 8 PPi + 8 H+ + Bactoprenyl diphosphate  (cytosol)
   Genes: BJKHBEAE_01664
   KEGG R06447; MetaNetX MNXR110252

4. trans,trans,cis-geranylgeranyl-diphosphate:isopentenyl-diphosphate (rxn33834_c0), EC 2.5.1.31
   H+ + Isopentenyldiphosphate + trans,trans,cis-Geranylgeranyl diphosphate => PPi + ditrans,dicis-Pentaprenyl diphosphate  (cytosol)
   Genes: BJKHBEAE_01664

5. ditrans,dicis-pentaprenyl-diphosphate:isopentenyl-diphosphate (rxn33576_c0), EC 2.5.1.31
   Isopentenyldiphosphate + ditrans,dicis-Pentaprenyl diphosphate => PPi + H+ + ditrans,tricis-Hexaprenyl diphosphate  (cytosol)
   Genes: BJKHBEAE_01664

6. ditrans,tricis-hexaprenyl-diphosphate:isopentenyl-diphosphate (rxn33320_c0), EC 2.5.1.31
   Isopentenyldiphosphate + ditrans,tricis-Hexaprenyl diphosphate => PPi + H+ + ditrans,tetracis-Heptaprenyl diphosphate  (cytosol)
   Genes: BJKHBEAE_01664

7. ditrans,tetracis-heptaprenyl-diphosphate:isopentenyl-diphosphate (rxn33047_c0), EC 2.5.1.31
   Isopentenyldiphosphate + ditrans,tetracis-Heptaprenyl diphosphate => PPi + H+ + ditrans,pentacis-Octaprenyl diphosphate  (cytosol)
   Genes: BJKHBEAE_01664

8. ditrans,pentacis-octaprenyl-diphosphate:isopentenyl-diphosphate (rxn32808_c0), EC 2.5.1.31
   Isopentenyldiphosphate + ditrans,pentacis-Octaprenyl diphosphate => PPi + H+ + ditrans,hexacis-Nonaprenyl diphosphate  (cytosol)
   Genes: BJKHBEAE_01664

9. ditrans,hexacis-nonaprenyl-diphosphate:isopentenyl-diphosphate (rxn32623_c0), EC 2.5.1.31
   Isopentenyldiphosphate + ditrans,hexacis-Nonaprenyl diphosphate => PPi + 3 H+ + all trans Decaprenyl diphosphate  (cytosol)
   Genes: BJKHBEAE_01664

10. Di-trans-poly-cis-decaprenylcistransferase (rxn33674_c0), EC 2.5.1.31
   Isopentenyldiphosphate + all trans Decaprenyl diphosphate => PPi + H+ + Bactoprenyl diphosphate  (cytosol)
   Genes: BJKHBEAE_01664